Phenylalanine metabolism in Lacticaseibacillus rhamnosus
Subsystem of Lactobacillus rhamnosus strain 979_LRHA (Tjmoutinho/Lactobacillus), a genome-scale metabolic model of Lacticaseibacillus rhamnosus. It holds 3 reactions and 6 genes.
The model file names no subsystems; reactions are grouped by the subsystem or pathway that their identifiers have in BiGG, VMH, KEGG or MetaCyc, so a group may be only a fragment of its pathway.

1. 2-phenylacetamide amidohydrolase, EC 3.5.1.4
   H2O + H+ + 2-Phenylacetamide <=> NH3 + PACT  (cytosol)
   Genes: 47715__SBML_DOTsSBML_DOT__peg_._1059

2. acetaldehyde:NAD+ oxidoreductase (CoA-acetylating), EC 1.2.1.10
   NAD + CoA + Acetaldehyde <=> NADH + Acetyl-CoA + H+  (cytosol)
   Genes: 47715__SBML_DOTsSBML_DOT__peg_._106

3. L-Phenylalanine:2-oxoglutarate aminotransferase, EC 2.6.1.1, 2.6.1.5, 2.6.1.57
   2-Oxoglutarate + L-Phenylalanine <=> L-Glutamate + Phenylpyruvate  (cytosol)
   Genes: (47715__SBML_DOTsSBML_DOT__peg_._1689 or 47715__SBML_DOTsSBML_DOT__peg_._2775) or (47715__SBML_DOTsSBML_DOT__peg_._2956 or 47715__SBML_DOTsSBML_DOT__peg_._706)